iLF82_1304 (pascalaldo/bigg_models_data): Glycine and Serine Metabolism
Organism: an organism or community that the file does not name
14 reactions and 14 genes.
The model file names no subsystems; reactions are grouped by the subsystem or pathway that their identifiers have in BiGG, VMH, KEGG or MetaCyc, so a group may be only a fragment of its pathway.

reaction | equation | compartment | EC | gene rule | PMID
D-serine dehydrogenase | Nicotinamide adenine dinucleotide phosphate + D-Serine ⇌ 2-Aminomalonate semialdehyde + H+ + Nicotinamide adenine dinucleotide phosphate - reduced | cytosol | - | LF82_2829 | -
L-serine dehydrogenase | Nicotinamide adenine dinucleotide phosphate + L-Serine ⇌ 2-Aminomalonate semialdehyde + H+ + Nicotinamide adenine dinucleotide phosphate - reduced | cytosol | 1.1.1.276 | LF82_2829 | -
glycerate kinase | ATP + (R)-Glycerate → D-Glycerate 2-phosphate + ADP + H+ | cytosol | 2.7.1.165, 2.7.1.31 | LF82_0804 | -
N-methyltryptophan oxidase | N-Methyltryptophan + H2O + O2 → Formaldehyde + Hydrogen peroxide + L-Tryptophan | cytosol | 1.5.3.2 | LF82_2154 | -
phosphoglycerate dehydrogenase | 3-Phospho-D-glycerate + Nicotinamide adenine dinucleotide → 3-Phosphohydroxypyruvate + H+ + Nicotinamide adenine dinucleotide - reduced | cytosol | 1.1.1.95 | LF82_2115 | -
phosphoserine transaminase | 3-Phosphohydroxypyruvate + L-Glutamate → 2-Oxoglutarate + O-Phospho-L-serine | cytosol | 2.6.1.52 | LF82_2117 | -
phosphoserine phosphatase (L-serine) | H2O + O-Phospho-L-serine → Phosphate + L-Serine | cytosol | 3.1.3.3 | LF82_2116 | -
glycine hydroxymethyltransferase, reversible | L-Serine + 5,6,7,8-Tetrahydrofolate ⇌ Glycine + H2O + 5,10-Methylenetetrahydrofolate | cytosol | 2.1.2.1 | LF82_0891 | -
glycine C-acetyltransferase | Acetyl-CoA + Glycine ⇌ L-2-Amino-3-oxobutanoate + Coenzyme A | cytosol | 2.3.1.29, 2.3.1.37 | LF82_1140 | -
L-serine deaminase | L-Serine → Ammonium + Pyruvate | cytosol | 4.3.1.15, 4.3.1.17, 4.3.1.19 | LF82_2095 or LF82_2094 or LF82_2094 or LF82_2274 | -
phospho-L-serine phosphatase (periplasmic) | H2O + O-Phospho-L-serine → Phosphate + L-Serine | periplasm | 3.1.3.3 | LF82_0099 | -
sarcosine oxidase | H2O + O2 + Sarcosine → Formaldehyde + Glycine + Hydrogen peroxide | cytosol | 1.5.3.1 | LF82_2154 | -
D-serine deaminase | D-Serine → Ammonium + Pyruvate | cytosol | 4.3.1.18 | LF82_0525 | -
L-threonine dehydrogenase | Nicotinamide adenine dinucleotide + L-Threonine → L-2-Amino-3-oxobutanoate + H+ + Nicotinamide adenine dinucleotide - reduced | cytosol | 1.1.1.103 | LF82_2238 | -